iECO26_1355 (pascalaldo/bigg_models_data): Cysteine Metabolism
Organism: an organism or community that the file does not name
14 reactions and 23 genes.
The model file names no subsystems; reactions are grouped by the subsystem or pathway that their identifiers have in BiGG, VMH, KEGG or MetaCyc, so a group may be only a fragment of its pathway.

reaction | equation | compartment | EC | gene rule | PMID
alanyl aminopeptidase (cys-gly) | Cys-Gly + H2O -> L-Cysteine + Glycine | cytosol | 3.4.11.1, 3.4.11.2, 3.4.11.23 | ECO26_0293 or ECO26_1059 or ECO26_5430 or ECO26_3570 | -
Cysteine Desulfhydrase | L-Cysteine + H2O -> Hydrogen sulfide + Ammonium + Pyruvate | cytosol | 4.4.1.1, 4.4.1.28, 4.4.1.8 | ECO26_4874 or ECO26_4113 | -
cysteine synthase | O-Acetyl-L-serine + Hydrogen sulfide -> Acetate + L-Cysteine + H+ | cytosol | 2.5.1.47, 2.5.1.65 | ECO26_3467 or ECO26_3473 | -
D-cysteine desulfhydrase | D-Cysteine + H2O -> Hydrogen sulfide + Ammonium + Pyruvate | cytosol | 4.4.1.15 | ECO26_2811 | -
L-cysteine sulfinic acid desulfurase | 3-Sulfino-L-alanine + 2 H+ -> L-Alanine + sulfur dioxide | cytosol | 4.1.1.12, 4.4.1.1 | ECO26_3880 | -
3-mercaptopyruvate sulfurtransferase | Hydrogen cyanide + Mercaptopyruvate -> H+ + Pyruvate + Thiocyanate | cytosol | 2.8.1.2 | ECO26_3568 | -
Sulfate adenyltransferase | ATP + GTP + H2O + Sulfate -> Adenosine 5'-phosphosulfate + GDP + Phosphate + Diphosphate | cytosol | 2.7.7.4 | ECO26_3820 and ECO26_3821 | -
adenylyl-sulfate kinase | Adenosine 5'-phosphosulfate + ATP -> ADP + H+ + 3'-Phosphoadenylyl sulfate | cytosol | 2.7.1.25 | ECO26_3819 | -
phosphoadenylyl-sulfate reductase (thioredoxin) | 3'-Phosphoadenylyl sulfate + Reduced thioredoxin -> 2 H+ + Adenosine 3',5'-bisphosphate + Sulfite + Oxidized thioredoxin | cytosol | 1.8.4.8 | (ECO26_3833 and ECO26_3629) or (ECO26_3833 and ECO26_4806) | -
3',5'-bisphosphate nucleotidase | H2O + Adenosine 3',5'-bisphosphate -> AMP + Phosphate | cytosol | 3.1.3.7, 3.1.3.97 | ECO26_5384 | -
phosphoadenylyl-sulfate reductase (glutaredoxin) | glutaredoxin (reduced) + 3'-Phosphoadenylyl sulfate -> glutaredoxin (oxidized) + 2 H+ + Adenosine 3',5'-bisphosphate + Sulfite | cytosol | 1.8.4.8 | (ECO26_3833 and ECO26_0976) or (ECO26_3833 and ECO26_1397) or (ECO26_3833 and ECO26_2383) or (ECO26_3833 and ECO26_4987) | -
serine O-acetyltransferase | Acetyl-CoA + L-Serine <-> O-Acetyl-L-serine + CoA | cytosol | 2.3.1.30 | ECO26_4990 | -
O-acetyl-L-serine sulfhydrylase | O-Acetyl-L-serine + Thiosulfate -> Acetate + S-Sulfo-L-cysteine | cytosol | 2.5.1.47 | ECO26_3473 | -
S-sulfo-L-cysteine sulfite lyase | 2 Reduced glutathione + S-Sulfo-L-cysteine -> L-Cysteine + Oxidized glutathione + H+ + Sulfite | cytosol | - | - | -

Genes: ECO26_3819, ECO26_0293, ECO26_1059, ECO26_5430, ECO26_3570, ECO26_5384, ECO26_2811, ECO26_4874, ECO26_4113, ECO26_3467, ECO26_3473, ECO26_3880, ECO26_3568, ECO26_3833, ECO26_3629, ECO26_4806, ECO26_0976, ECO26_1397, ECO26_2383, ECO26_4987, ECO26_3820, ECO26_3821, ECO26_4990